iPN730_etac (itsamit/Lachancea-kluyveri): Transport, Nuclear
Organism: an organism or community that the file does not name
5 reactions.
The model file names no subsystems; reactions are grouped by the subsystem or pathway that their identifiers have in BiGG, VMH, KEGG or MetaCyc, so a group may be only a fragment of its pathway.

reaction | equation | compartment | EC | gene rule | PMID
ASPt2n: aspartate nuclear transport via proton symport | L_Aspartate [cytosol] + H plus [cytosol] <=> L_Aspartate [nucleus] + H plus [nucleus] | several | - | - | -
PIt2n: phosphate nuclear transport via proton symport | H plus [cytosol] + Phosphate [cytosol] <=> H plus [nucleus] + Phosphate [nucleus] | several | - | - | -
CBPtn: carbamoyl phosphate nuclear transport via diffusion | Carbamoylphosphate [cytosol] <=> Carbamoylphosphate [nucleus] | several | - | - | -
DHORtn: S Dihydrooroate nuclear transport | S_Dihydroorotate [cytosol] <=> S_Dihydroorotate [nucleus] | several | - | - | -
H2Otn: H2O transport nuclear | H2O [cytosol] <=> H2O [nucleus] | several | - | - | -